A KEGG organism pathway
Organism: Burkholderia cenocepacia HI2424 (Prokaryotes > Bacteria > Betaproteobacteria > Burkholderia)
Projected from a reference pathway through KEGG orthologs, so not all of it need apply to this organism.

Reaction sequence 1:
1) D-Glucose 1-phosphate => dTDP-glucose. dTTP + D-Glucose 1-phosphate <=> Diphosphate + dTDP-glucose (R02328, EC 2.7.7.24). Catalysed by glucose-1-phosphate thymidylyltransferase: Bcen2424_6649, Bcen2424_0872.
2) dTDP-glucose => dTDP-4-oxo-6-deoxy-D-glucose. dTDP-glucose <=> dTDP-4-oxo-6-deoxy-D-glucose + H2O (R06513, EC 4.2.1.46). Catalysed by dTDP-glucose 4,6-dehydratase: Bcen2424_0871, Bcen2424_6652.
3) dTDP-4-oxo-6-deoxy-D-glucose <=> dTDP-4-dehydro-beta-L-rhamnose (R06514, EC 5.1.3.13). Catalysed by dTDP-4-dehydrorhamnose 3,5-epimerase: Bcen2424_6650, Bcen2424_0873.
4) dTDP-4-dehydro-beta-L-rhamnose => dTDP-L-rhamnose. dTDP-L-rhamnose + NADP+ <=> dTDP-4-dehydro-beta-L-rhamnose + NADPH + H+ (R02777, EC 1.1.1.133). Catalysed by dTDP-4-dehydrorhamnose reductase: Bcen2424_6651, Bcen2424_6116, Bcen2424_0874.

Compounds on the reference map, across all species:
D-Glucose 1-phosphate; dTDP-4-dehydro-beta-L-rhamnose; dTDP-glucose; dTDP-6-deoxy-beta-L-talose; dTDP-L-rhamnose; dTDP-4-amino-4,6-dideoxy-D-glucose; dTDP-D-glucuronate; dTDP-3,4-dioxo-2,6-dideoxy-D-glucose; dTDP-D-fucose; dTDP-4-dimethylamino-4,6-dideoxy-5-C-methyl-D-allose; dTDP-4-oxo-5-C-methyl-L-rhamnose; dTDP-4-amino-4,6-dideoxy-5-C-methyl-D-allose; dTDP-4-oxo-6-deoxy-D-glucose; dTDP-3-oxo-6-deoxy-D-glucose; dTDP-3-oxo-4,6-dideoxy-D-glucose; dTDP-3-amino-3,4,6-trideoxy-D-glucose; dTDP-D-desosamine; dTDP-6-deoxy-D-allose; dTDP-3-methyl-4-oxo-2,6-dideoxy-L-allose; dTDP-L-mycarose; Maltol; dTDP-L-megosamine; dTDP-L-olivose; dTDP-L-oleandrose; dTDP-4-oxo-2,6-dideoxy-D-glucose; dTDP-3-amino-3,6-dideoxy-D-glucose; dTDP-4-oxo-6-deoxy-D-allose; dTDP-4-oxo-2,6-dideoxy-L-mannose; dTDP-4-oxo-2,6-dideoxy-D-allose; dTDP-D-mycaminose; dTDP-3-amino-2,3,6-trideoxy-4-keto-D-glucose; dTDP-5-dimethyl-L-lyxose; dTDP-3-oxo-2,6-dideoxy-D-glucose; dTDP-2,6-dideoxy-D-kanosamine; dTDP-D-angolosamine; dTDP-4-oxo-2,3,6-trideoxy-D-glucose; dTDP-4-amino-2,3,4,6-tetradeoxy-D-glucose; dTDP-D-forosamine; dTDP-3-methyl-4-oxo-2,6-dideoxy-D-glucose; dTDP-3-amino-3,6-dideoxy-alpha-D-galactopyranose; dTDP-3-dimethylamino-3,6-dideoxy-alpha-D-galactopyranose; dTDP-3-dehydro-6-deoxy-alpha-D-galactopyranose; dTDP-3-acetamido-3,6-dideoxy-alpha-D-galactopyranose; dTDP-alpha-D-fucofuranose; dTDP-3-O-methyl-4-oxo-2,6-dideoxy-L-mannose; dTDP-3-N,N-dimethylamino-2,3,6-trideoxy-4-keto-D-glucose; dTDP-3-N,N-dimethylamino-4-oxo-2,3,6-trideoxy-L-allose; dTDP-4-hydroxyamino-4,6-dideoxy-alpha-D-glucose; dTDP-4-deoxy-4-thio-alpha-D-digitoxose; dTDP-3-O-methyl-beta-L-rhamnose; dTDP-4-oxo-alpha-D-xylose; dTDP-4-oxo-2-deoxy-alpha-D-pentos-2-ene; dTDP-4-oxo-2-deoxy-beta-L-xylose; dTDP-4-amino-2,4-dideoxy-beta-L-xylose; dTDP-4-methylamino-2,4-dideoxy-beta-L-xylose; dTDP-4-ethylamino-3-O-methyl-2,4-dideoxy-L-threo-pentopyranose; dTDP-3-methyl-4-oxo-alpha-D-ribopyranose; dTDP-madurosamine

This pathway is Polyketide sugar unit biosynthesis - Burkholderia cenocepacia HI2424.
KEGG pathway bch00523
Class: Metabolism > Metabolism of terpenoids and polyketides

Modules complete in this genome:
* dTDP-L-Rha biosynthesis, Glc-1P => dTDP-L-Rha (M00793)

Related pathways:
* Novobiocin biosynthesis; Amino sugar and nucleotide sugar metabolism; Streptomycin biosynthesis
